# Cardiolipin Biosynthesis CL(18:1(9Z)/18:2(9Z,12Z)/20:5(5Z,8Z,11Z,14Z,17Z)/20:2(11Z,14Z)) (SMP0292348)

Organism: Mus musculus
Category: Metabolite Pathway / Metabolic

## Reactions among these elements
1. Dihydroxyacetone phosphate + NADH => Glycerol 3-phosphate + NAD; catalysed by Glycerol-3-phosphate dehydrogenase [NAD(+)], cytoplasmic (Gpd1)
2. Oleoyl-CoA + Glycerol 3-phosphate => Coenzyme A + LysoPA(18:1(9Z)/0:0); catalysed by Glycerol-3-phosphate acyltransferase (Gpam), glycerol-3-phosphate acyltransferase
3. LysoPA(18:1(9Z)/0:0) + Linoleoyl-CoA => PA(18:1(9Z)/18:2(9Z,12Z)) + Coenzyme A; catalysed by 1-Acyl-sn-glycerol-3-phosphate acyltransferase epsilon (Agpat5)
4. Cytidine triphosphate + PA(18:1(9Z)/18:2(9Z,12Z)) => Pyrophosphate + CDP-DG(18:1(9Z)/18:2(9Z,12Z)); catalysed by Phosphatidate cytidylyltransferase 2 (Cds2)
5. CDP-DG(18:1(9Z)/18:2(9Z,12Z)) + Glycerol 3-phosphate => PGP(18:1(9Z)/18:2(9Z,12Z)) + Cytidine monophosphate; catalysed by CDP-diacylglycerol--glycerol-3-phosphate 3-phosphatidyltransferase, mitochondrial (Pgs1)

## Proteins
Glycerol-3-phosphate dehydrogenase [NAD(+)], cytoplasmic (Gpd1, P13707); Glycerol-3-phosphate dehydrogenase [NAD(+)], cytoplasmic (Gpd1, Q5DTS5); 1-Acyl-sn-glycerol-3-phosphate acyltransferase epsilon (Agpat5, Q9D1E8); 1-acyl-sn-glycerol-3-phosphate acyltransferase epsilon (Agpat5, Q8CGN6); Phosphatidate cytidylyltransferase 2 (Cds2, Q99L43); Phosphatidate cytidylyltransferase 2 (Cds2, Q6NSU1); CDP-diacylglycerol--glycerol-3-phosphate 3-phosphatidyltransferase, mitochondrial (Pgs1, Q8BHF7); CDP-diacylglycerol--glycerol-3-phosphate 3-phosphatidyltransferase, mitochondrial (Pgs1, Q8R4R7); Phosphatidylglycerophosphatase and protein-tyrosine phosphatase 1 (Ptpmt1, Q66GT5); Phosphatidylglycerophosphatase and protein-tyrosine phosphatase 1 (Ptpmt1, Q9D622); Glycerol-3-phosphate acyltransferase; Cardiolipin synthase

## Genes in the diagram
Gpam, Crls1

## Metabolites
CDP-DG(18:1(9Z)/18:2(9Z,12Z)); Coenzyme A; Cytidine monophosphate; Cytidine triphosphate; Dihydroxyacetone phosphate; Glycerol 3-phosphate; Hydrogen Ion; Linoleoyl-CoA; LysoPA(18:1(9Z)/0:0); NAD; NADH; Oleoyl-CoA; PA(18:1(9Z)/18:2(9Z,12Z)); PG(16:0/16:0); PGP(18:1(9Z)/18:2(9Z,12Z)); Phosphate; Pyrophosphate; Water

## Description
Cardiolipin (CL) is an important component of the inner mitochondrial membrane where it constitutes about 20% of the total lipid composition. It is essential for the optimal function of numerous enzymes that are involved in mitochondrial energy metabolism (Wikipedia). Cardiolipin biosynthesis occurs mainly in the mitochondria, but there also exists an alternative synthesis route for CDP-diacylglycerol that takes place in the endoplasmic reticulum. This second route may supplement this pathway. All membrane-localized enzymes are coloured dark green in the image. First, dihydroxyacetone phosphate (or glycerone phosphate) from glycolysis is used by the cytosolic enzyme glycerol-3-phosphate dehydrogenase [NAD(+)] to synthesize sn-glycerol 3-phosphate. Second, the mitochondrial outer membrane enzyme glycerol-3-phosphate acyltransferase esterifies an acyl-group to the sn-1 position of sn-glycerol 3-phosphate to form 1-acyl-sn-glycerol 3-phosphate (lysophosphatidic acid or LPA). Third, the enzyme 1-acyl-sn-glycerol-3-phosphate acyltransferase converts LPA into phosphatidic acid (PA or 1,2-diacyl-sn-glycerol 3-phosphate) by esterifying an acyl-group to the sn-2 position of the glycerol backbone. PA is then transferred to the inner mitochondrial membrane to continue cardiolipin synthesis. Fourth, magnesium-dependent phosphatidate cytidylyltransferase catalyzes the conversion of PA into CDP-diacylglycerol. Fifth, CDP-diacylglycerol--glycerol-3-phosphate 3-phosphatidyltransferase synthesizes phosphatidylglycerophosphate (PGP). Sixth, phosphatidylglycerophosphatase and protein-tyrosine phosphatase dephosphorylates PGP to form phosphatidylglycerol (PG). Last, cardiolipin synthase catalyzes the synthesis of cardiolipin by transferring a phosphatidyl group from a second CDP-diacylglycerol to PG. It requires a divalent metal cation cofactor.

## References
PMID 3027100, PMID 3755721, PMID 3015943, PMID 1721057, PMID 16682971, PMID 16141072